Riboflavin metabolism in Lactobacillus acidophilus La-14
Subsystem of 1314884.3 (emmamglass/ProbioticsAndWomensHealth), a genome-scale metabolic model of Lactobacillus acidophilus La-14. It holds 4 reactions and 15 genes.
The model file names no subsystems; reactions are grouped by the subsystem or pathway that their identifiers have in BiGG, VMH, KEGG or MetaCyc, so a group may be only a fragment of its pathway.
The model names genes by KEGG entries, such as sarl:SAP2_04010. These are probably homologs, not this organism's own genes.

1. 5-amino-6-(5-phosphoribitylamino)uracil phosphatase (rxn31834_c), EC 3.1.3.-, 3.1.3.104
   5-Amino-6--5-phosphoribitylaminouracil + H2O → 4--1-D-Ribitylamino-5-aminouracil + Phosphate  (cytosol)
   Genes: sarl:SAP2_04010 or vig:BKP57_17365 or skl:C7J89_03350 or ocn:CUC15_14390 or vil:CFK37_10160 or vne:CFK40_06575 or tap:GZ22_16175 or erm:EYR00_04730 or lor:AYI71_09865 or lali:LA20249_00960 or pao:Pat9b_1043 or fpd:CTM68_09610

2. ATP:riboflavin 5'-phosphotransferase (rxn32424_c), EC 2.7.1.26
   Riboflavin + ATP ⇌ FMN + ADP  (cytosol)
   Genes: lac:LBA1252 or clo:HMPREF0868_0253 or sbr:SY1_23010

3. ATP:FMN adenylyltransferase (rxn33129_c), EC 2.7.7.2
   ATP + FMN → FAD + PPi  (cytosol)
   Genes: lac:LBA1252 or clo:HMPREF0868_0253 or sbr:SY1_23010

4. Fmn Hydrolase (rxn38689_c), EC 3.1.3.-, 3.1.3.102, 3.1.3.2
   H2O + FMN → Phosphate + H+ + Riboflavin  (cytosol)
   Genes: sarl:SAP2_04010 or skl:C7J89_03350 or erm:EYR00_04730 or lor:AYI71_09865 or lali:LA20249_00960 or pao:Pat9b_1043

Genes: lac:LBA1252, clo:HMPREF0868_0253, sbr:SY1_23010, sarl:SAP2_04010, vig:BKP57_17365, skl:C7J89_03350, ocn:CUC15_14390, vil:CFK37_10160, vne:CFK40_06575, tap:GZ22_16175, erm:EYR00_04730, lor:AYI71_09865, lali:LA20249_00960, pao:Pat9b_1043, fpd:CTM68_09610